One subsystem of Generated by homology with MetaCyc database (JunGeng/Microbiota-D3), a genome-scale metabolic model of Blautia obeum ATCC 29174: 3 reactions and 3 genes.

reaction | equation | compartment | EC | gene rule | PMID
fumarase;fumarate hydratase;fumarase C;fumarase A;fumarase B | (S)-malate <-> fumarate + H2O | system | 4.2.1.2 | NQ503_RS07670 | -
pyruvate synthase;pyruvate:ferredoxin oxidoreductase;pyruvate ferredoxin oxidoreductase;pyruvate-ferredoxin oxidoreductase | CoA + 2 Oxidized-ferredoxins + pyruvate <-> acetyl-CoA + CO2 + H+ + 2 Reduced-ferredoxins | system | 1.2.7.1 | nifJ | -
isocitrate dehydrogenase;NADP-dependent isocitrate dehydrogenase;NADP+-dependent isocitrate dehydrogenase | NADP+ + D-threo-isocitrate <-> 2-oxoglutarate + CO2 + NADPH | system | 1.1.1.42 | NQ503_RS07845 | -

Subsystem: reductive TCA cycle I